Citrate cycle in Lactiplantibacillus plantarum WCFS1
Subsystem of Koduru2022 - Lactobacillus plantarum WCFS1  (mifne/co-cultivation-metabolic-atlas), a genome-scale metabolic model of Lactiplantibacillus plantarum WCFS1. It holds 6 reactions and 12 genes.

reaction | equation | compartment | EC | gene rule | PMID
Citrate lyase | Citrate => Acetate + Oxaloacetate | cytoplasm | 4.1.3.6 | COBRAProtein166 [lp_1093] and COBRAProtein167 [lp_1106] and COBRAProtein168 [lp_1107] and COBRAProtein169 [lp_1108] and COBRAProtein170 [lp_1109] and COBRAProtein171 [lp_1114] | -
malate dehydrogenase | L-Malate + NAD+ <=> H+ + NADH + Oxaloacetate | cytoplasm | 1.1.1.299, 1.1.1.37 | COBRAProtein515 [lp_3150] or COBRAProtein481 [lp_2150] or COBRAProtein479 [lp_1082] | -
malate dehydrogenase | L-Malate + NADP+ <=> H+ + NADPH + Oxaloacetate | cytoplasm | - | COBRAProtein516 [lp_1245] | -
2-Oxoglutarate dehydrogenase complex | 2-Oxoglutarate + CoA + NAD+ <=> CO2 + NADH + Succinyl-CoA | cytoplasm | 1.2.1.52, 1.2.4.2, 1.8.1.4 | COBRAProtein41 [lp_2151] | -
fumarate reductase (NADH) | Fumarate + H+ + NADH <=> NAD+ + Succinate | cytoplasm | - | - | -
Succinate dehydrogenase | FAD + Succinate <=> FADH2 + Fumarate | cytoplasm | 1.3.5.1 | COBRAProtein305 [lp_1424] | -